Path2Models BMID000000142682: Benzoxazinoid biosynthesis
Organism: Ruminococcus torques L2-14
1 reaction and 1 gene.
The model assigns no subsystems; reactions are grouped by the KEGG pathway of their KEGG reaction, so a group may be only a fragment of its pathway. Arrows are two-way because the pipeline did not curate directions.

- indole + D-glyceraldehyde 3-phosphate <=> (1S,2R)-1-C-(indol-3-yl)glycerol 3-phosphate(2-) in the intracellular. (1S,2R)-1-C-(indol-3-yl)glycerol 3-phosphate D-glyceraldehyde-3-phosphate-lyase (EC 4.1.2.8, 4.2.1.20), encoded by RTO_07700. KEGG R02340.